GCF_022693485.1 (pascalaldo/bigg_models_data): Oxidative Phosphorylation
Organism: an organism or community that the file does not name
8 reactions and 16 genes.
The model file names no subsystems; reactions are grouped by the subsystem or pathway that their identifiers have in BiGG, VMH, KEGG or MetaCyc, so a group may be only a fragment of its pathway.

1. ATP synthase (four protons for one ATP) (periplasm), EC 3.6.3.14
   ADP [cytosol] + 4 H+ [periplasm] + Phosphate [cytosol] <=> ATP [cytosol] + H2O [cytosol] + 3 H+ [cytosol]
   Genes: CLOINNGCF_022693485_09560 or (CLOINNGCF_022693485_09555 and CLOINNGCF_022693485_09560)

2. Calcium transport via ABC system, EC 3.6.3.8
   ATP [cytosol] + Calcium [extracellular space] + H2O [cytosol] => ADP [cytosol] + Calcium [cytosol] + H+ [cytosol] + Phosphate [cytosol]
   Genes: CLOINNGCF_022693485_09045 or CLOINNGCF_022693485_11885

3. Nitrate reductase (Ubiquinol-8)
   2 H+ [cytosol] + Nitrate [cytosol] + Ubiquinol-8 [cytosol] => H2O [cytosol] + 2 H+ [extracellular space] + Nitrite [cytosol] + Ubiquinone-8 [cytosol]

4. Nitrite Reductase (NADH), EC 1.7.1.15, 1.7.1.4
   5 H+ + 3 NADH + Nitrite => 2 H2O + 3 NAD+ + Ammonium  (cytosol)
   Genes: CLOINNGCF_022693485_06310 or CLOINNGCF_022693485_07400

5. Thioredoxin reductase (NADPH), EC 1.6.4.5, 1.8.1.9
   H+ + NADPH + Oxidized thioredoxin => NADP+ + Reduced thioredoxin  (cytosol)
   Genes: CLOINNGCF_022693485_01170 or CLOINNGCF_022693485_01175 or CLOINNGCF_022693485_02355 or CLOINNGCF_022693485_03455 or CLOINNGCF_022693485_03460 or CLOINNGCF_022693485_06810 or CLOINNGCF_022693485_09185 or CLOINNGCF_022693485_21710

6. Cytochrome oxidase bd (menaquinol-8: 2 protons) (periplasm)
   2 H+ [cytosol] + Menaquinol 8 [cytosol] + 0.5 O2 [cytosol] => H2O [cytosol] + 2 H+ [periplasm] + Menaquinone 8 [cytosol]
   Genes: CLOINNGCF_022693485_09315

7. NADPH Quinone Reductase (Menaquinone-8)
   H+ + Menaquinone 8 + NADPH => Menaquinol 8 + NADP+  (cytosol)
   Genes: CLOINNGCF_022693485_09855

8. Quinol monooxygenase (menaquinol 8)
   Menaquinol 8 + 2 O2 => 2 H+ + Menaquinone 8 + 2 Superoxide anion  (cytosol)

Genes: CLOINNGCF_022693485_09560, CLOINNGCF_022693485_09555, CLOINNGCF_022693485_09045, CLOINNGCF_022693485_11885, CLOINNGCF_022693485_09315, CLOINNGCF_022693485_09855, CLOINNGCF_022693485_06310, CLOINNGCF_022693485_07400, CLOINNGCF_022693485_01170, CLOINNGCF_022693485_01175, CLOINNGCF_022693485_02355, CLOINNGCF_022693485_03455, CLOINNGCF_022693485_03460, CLOINNGCF_022693485_06810, CLOINNGCF_022693485_09185, CLOINNGCF_022693485_21710